Beta-alanine metabolism in Staphylococcus aureus M1060
Subsystem of AGORA2 Staphylococcus aureus M1060, a genome-scale metabolic model of Staphylococcus aureus M1060, version 2.01. It holds 4 reactions and 3 genes.

1. Aminobutyraldehyde Dehydrogenase, EC 1.2.1.-, 1.2.1.19, 1.2.1.3
   4-Aminobutanal + H2O + NAD+ → 4-Aminobutanoate + 2 H+ + NADH  (cytosol)
   Genes: I891_RS17125 or I891_RS04595
   Rhea 19108; KEGG R02549; MetaNetX MNXR95191

2. 4-Aminobutyraldehyde:nad[c]+ oxidoreductase, EC 1.2.1.3
   4-Aminobutanal + H2O + NADP+ ⇌ 4-Aminobutanoate + 2 H+ + NADPH  (cytosol)
   Genes: I891_RS17125 or I891_RS04595
   MetaNetX MNXR14923

3. Aspartate 1-Decarboxylase, EC 4.1.1.11, 4.1.1.15
   L-aspartate + H+ → beta-alanine + CO2  (cytosol)
   Genes: 1303782.3.567.peg
   Rhea 19500; KEGG R00489; MetaNetX MNXR96077

4. Beta-Aminopropion Aldehyde:NAD+ Oxidoreductase
   beta-Aminopropion aldehyde + H2O + NAD+ → beta-alanine + 2 H+ + NADH  (cytosol)
   Genes: I891_RS04595 or I891_RS17125
   MetaNetX MNXR95891

Genes: I891_RS17125, I891_RS04595, 1303782.3.567.peg